EMBL GEMs Propionibacterium acidifaciens DSM 21887: Transport, Inner Membrane
Organism: Propionibacterium acidifaciens DSM 21887
94 reactions and 41 genes.
The model file names no subsystems; reactions are grouped by the subsystem or pathway that their identifiers have in BiGG, VMH, KEGG or MetaCyc, so a group may be only a fragment of its pathway.

1. 2-Acyl-sn-glycero-3-phosphoethanolamine (n-C12:0) transporter via facilitated diffusion (periplasm) (2AGPE120tipp)
   2-Acyl-sn-glycero-3-phosphoethanolamine (n-C12:0) [periplasm] → 2-Acyl-sn-glycero-3-phosphoethanolamine (n-C12:0) [cytosol]

2. 2-Acyl-sn-glycero-3-phosphoethanolamine (n-C14:0) transporter via facilitated diffusion (periplasm) (2AGPE140tipp)
   2-Acyl-sn-glycero-3-phosphoethanolamine (n-C14:0) [periplasm] → 2-Acyl-sn-glycero-3-phosphoethanolamine (n-C14:0) [cytosol]

3. 2-Acyl-sn-glycero-3-phosphoethanolamine (n-C14:1) transporter via facilitated diffusion (periplasm) (2AGPE141tipp)
   2-Acyl-sn-glycero-3-phosphoethanolamine (n-C14:1) [periplasm] → 2-Acyl-sn-glycero-3-phosphoethanolamine (n-C14:1) [cytosol]

4. 2-Acyl-sn-glycero-3-phosphoethanolamine (n-C16:0) transporter via facilitated diffusion (periplasm) (2AGPE160tipp)
   2-Acyl-sn-glycero-3-phosphoethanolamine (n-C16:0) [periplasm] → 2-Acyl-sn-glycero-3-phosphoethanolamine (n-C16:0) [cytosol]

5. 2-Acyl-sn-glycero-3-phosphoethanolamine (n-C16:1) transporter via facilitated diffusion (periplasm) (2AGPE161tipp)
   2-Acyl-sn-glycero-3-phosphoethanolamine (n-C16:1) [periplasm] → 2-Acyl-sn-glycero-3-phosphoethanolamine (n-C16:1) [cytosol]

6. 2-Acyl-sn-glycero-3-phosphoethanolamine (n-C18:1) transporter via facilitated diffusion (periplasm) (2AGPE181tipp)
   2-Acyl-sn-glycero-3-phosphoethanolamine (n-C18:1) [periplasm] → 2-Acyl-sn-glycero-3-phosphoethanolamine (n-C18:1) [cytosol]

7. 2-Acyl-sn-glycero-3-phosphoglycerol (n-C12:0) transporter via facilitated diffusion (periplasm) (2AGPG120tipp)
   2-Acyl-sn-glycero-3-phosphoglycerol (n-C12:0) [periplasm] → 2-Acyl-sn-glycero-3-phosphoglycerol (n-C12:0) [cytosol]

8. 2-Acyl-sn-glycero-3-phosphoglycerol (n-C14:0) transporter via facilitated diffusion (periplasm) (2AGPG140tipp)
   2-Acyl-sn-glycero-3-phosphoglycerol (n-C14:0) [periplasm] → 2-Acyl-sn-glycero-3-phosphoglycerol (n-C14:0) [cytosol]

9. 2-Acyl-sn-glycero-3-phosphoglycerol (n-C14:1) transporter via facilitated diffusion (periplasm) (2AGPG141tipp)
   2-Acyl-sn-glycero-3-phosphoglycerol (n-C14:1) [periplasm] → 2-Acyl-sn-glycero-3-phosphoglycerol (n-C14:1) [cytosol]

10. 2-Acyl-sn-glycero-3-phosphoglycerol (n-C16:0) transporter via facilitated diffusion (periplasm) (2AGPG160tipp)
   2-Acyl-sn-glycero-3-phosphoglycerol (n-C16:0) [periplasm] → 2-Acyl-sn-glycero-3-phosphoglycerol (n-C16:0) [cytosol]

11. 2-Acyl-sn-glycero-3-phosphoglycerol (n-C16:1) transporter via facilitated diffusion (periplasm) (2AGPG161tipp)
   2-Acyl-sn-glycero-3-phosphoglycerol (n-C16:1) [periplasm] → 2-Acyl-sn-glycero-3-phosphoglycerol (n-C16:1) [cytosol]

12. 2-Acyl-sn-glycero-3-phosphoglycerol (n-C18:0) transporter via facilitated diffusion (periplasm) (2AGPG180tipp)
   2-Acyl-sn-glycero-3-phosphoglycerol (n-C18:0) [periplasm] → 2-Acyl-sn-glycero-3-phosphoglycerol (n-C18:0) [cytosol]

13. 2-Acyl-sn-glycero-3-phosphoglycerol (n-C18:1) transporter via facilitated diffusion (periplasm) (2AGPG181tipp)
   2-Acyl-sn-glycero-3-phosphoglycerol (n-C18:1) [periplasm] → 2-Acyl-sn-glycero-3-phosphoglycerol (n-C18:1) [cytosol]

14. 4 hydroxyphenylacetate transport in via proton symport periplasm (4HOXPACt2pp)
   H+ [periplasm] + 4-Hydroxyphenylacetate [periplasm] → H+ [cytosol] + 4-Hydroxyphenylacetate [cytosol]
   Genes: WP_028706102.1 or WP_028706244.1 or EGX94_RS13550 [WP_051245264_1] or WP_081660537.1

15. Adenine transport via proton symport (reversible) (periplasm) (ADEt2rpp)
   Adenine [periplasm] + H+ [periplasm] ⇌ Adenine [cytosol] + H+ [cytosol]
   Genes: WP_081660749.1

16. L-alanine transport in via proton symport (periplasm) (ALAt2pp)
   L-Alanine [periplasm] + H+ [periplasm] → L-Alanine [cytosol] + H+ [cytosol]
   Genes: WP_081660672.1

17. L-ascorbate transport via PEP:Pyr PTS (periplasm) (ASCBptspp)
   Phosphoenolpyruvate [cytosol] + L-Ascorbate [periplasm] → L-ascorbate-6-phosphate [cytosol] + Pyruvate [cytosol]

18. L-asparagine reversible transport via proton symport (periplasm) (ASNt2rpp)
   L-Asparagine [periplasm] + H+ [periplasm] ⇌ L-Asparagine [cytosol] + H+ [cytosol]
   Genes: WP_081660716.1

19. L-asparate transport via proton symport (3 H) (periplasm) (ASPt2_3pp)
   L-Aspartate [periplasm] + 3 H+ [periplasm] → L-Aspartate [cytosol] + 3 H+ [cytosol]
   Genes: WP_028706994.1 or WP_028707004.1

20. Beta-alanine transport in via proton symport (periplasm) (BALAt2pp)
   Beta-Alanine [periplasm] + H+ [periplasm] → Beta-Alanine [cytosol] + H+ [cytosol]
   Genes: WP_081660672.1

21. Benzyl alcohol transport in via proton symport (periplasm) (BZALCt2pp)
   H+ [periplasm] + Benzyl alcohol [periplasm] → H+ [cytosol] + Benzyl alcohol [cytosol]

22. Calcium transport via ABC system (periplasm) (CA2abcpp), EC 3.6.3.8
   ATP [cytosol] + H2O [cytosol] + Calcium [periplasm] → ADP [cytosol] + Calcium [cytosol] + H+ [cytosol] + Phosphate [cytosol]

23. Choline transport via ABC system (periplasm) (CHLabcpp)
   ATP [cytosol] + H2O [cytosol] + Choline [periplasm] → ADP [cytosol] + Choline [cytosol] + H+ [cytosol] + Phosphate [cytosol]
   Genes: EGX94_RS02490 [WP_021797074_1] and EGX94_RS02475 [WP_021797081_1] and EGX94_RS02485 [WP_021797092_1]

24. Choline transport via proton symport (periplasm) (CHLt2pp)
   Choline [periplasm] + H+ [periplasm] → Choline [cytosol] + H+ [cytosol]
   Genes: WP_051245817.1

25. L-carnitine transport via ABC system (periplasm) (CRNabcpp)
   ATP [cytosol] + H2O [cytosol] + L-Carnitine [periplasm] → ADP [cytosol] + L-Carnitine [cytosol] + H+ [cytosol] + Phosphate [cytosol]
   Genes: EGX94_RS02490 [WP_021797074_1] and EGX94_RS02475 [WP_021797081_1] and EGX94_RS02485 [WP_021797092_1]

26. L-carnitine outward transport (H+ antiport) (CRNt2rpp)
   L-Carnitine [periplasm] + H+ [periplasm] ⇌ L-Carnitine [cytosol] + H+ [cytosol]
   Genes: WP_043150955.1

27. D-carnitine outward transport (H+ antiport) (CRNDt2rpp)
   D-Carnitine [periplasm] + H+ [periplasm] ⇌ D-Carnitine [cytosol] + H+ [cytosol]
   Genes: WP_043150955.1

28. D-alanine transport in via proton symport (periplasm) (DALAt2pp)
   D-Alanine [periplasm] + H+ [periplasm] → D-Alanine [cytosol] + H+ [cytosol]
   Genes: WP_081660672.1

29. D-lactate transport via proton symport (periplasm) (D_LACt2pp)
   H+ [periplasm] + D-Lactate [periplasm] ⇌ H+ [cytosol] + D-Lactate [cytosol]
   Genes: WP_028706802.1

30. D-serine transport in via proton symport (periplasm) (DSERt2pp)
   H+ [periplasm] + D-Serine [periplasm] → H+ [cytosol] + D-Serine [cytosol]
   Genes: WP_081660672.1

31. Fatty-acid--CoA ligase (butanoate transport via vectoral Co-A coupling) (FACOAL40t2pp)
   ATP [cytosol] + Coenzyme A [cytosol] + Butyrate (n-C4:0) [periplasm] + H+ [periplasm] → AMP [cytosol] + Butanoyl-CoA [cytosol] + H+ [cytosol] + Diphosphate [cytosol]
   Genes: WP_043150365.1

32. Formaldehyde transport via diffusion (periplasm) (FALDtpp)
   Formaldehyde [periplasm] ⇌ Formaldehyde [cytosol]
   Genes: none (spontaneous)

33. Iron (II) transport via ABC system (GTP) (periplasm) (FE2Gabcpp)
   GTP [cytosol] + H2O [cytosol] + Fe2+ [periplasm] → Fe2+ [cytosol] + GDP [cytosol] + H+ [cytosol] + Phosphate [cytosol]
   Genes: WP_028706758.1

34. Iron (III) transport via ABC system (GTP) (periplasm) (FE3Gabcpp)
   GTP [cytosol] + H2O [cytosol] + Fe3+ [periplasm] → Fe3+ [cytosol] + GDP [cytosol] + H+ [cytosol] + Phosphate [cytosol]
   Genes: WP_028706758.1

35. Enterochelin transport2 via ABC system periplasm (FEENTER2tpp)
   ATP [cytosol] + Enterochelin [cytosol] + H2O [cytosol] → ADP [cytosol] + H+ [cytosol] + Phosphate [cytosol] + Enterochelin [periplasm]
   Genes: WP_043150059.1

36. Fumarate transport via proton symport (3 H) (periplasm) (FUMt2_3pp)
   Fumarate [periplasm] + 3 H+ [periplasm] → Fumarate [cytosol] + 3 H+ [cytosol]
   Genes: WP_028706994.1 or WP_028707004.1

37. Succinate:fumarate antiporter (periplasm) (SUCFUMtpp)
   Succinate [cytosol] + Fumarate [periplasm] ⇌ Fumarate [cytosol] + Succinate [periplasm]
   Genes: WP_028706994.1 or WP_028707004.1

38. Succintate transport via proton symport (3 H) (periplasm) (SUCCt2_3pp)
   3 H+ [periplasm] + Succinate [periplasm] → 3 H+ [cytosol] + Succinate [cytosol]
   Genes: WP_028706994.1 or WP_028707004.1

39. Sn-glycerol-3-phosphoethanolamine transport via ABC system (periplasm) (G3PEabcpp)
   ATP [cytosol] + H2O [cytosol] + Sn-Glycero-3-phosphoethanolamine [periplasm] → ADP [cytosol] + Sn-Glycero-3-phosphoethanolamine [cytosol] + H+ [cytosol] + Phosphate [cytosol]

40. D-galactonate transport via proton symport (periplasm) (GALCTNt2pp)
   D-Galactonate [periplasm] + H+ [periplasm] → D-Galactonate [cytosol] + H+ [cytosol]
   Genes: WP_051245354.1

41. D-gluconate transport via proton symport, reversible (periplasm) (GLCNt2rpp)
   D-Gluconate [periplasm] + H+ [periplasm] ⇌ D-Gluconate [cytosol] + H+ [cytosol]
   Genes: EGX94_RS12290 [WP_021797237_1]

42. Glycerol-3-phosphate : phosphate antiporter (periplasm) (GLYC3Pt6pp)
   Phosphate [cytosol] + Glycerol 3-phosphate [periplasm] → Glycerol 3-phosphate [cytosol] + Phosphate [periplasm]
   Genes: WP_051245759.1

43. Glycolate transport via proton symport, reversible (periplasm) (GLYCLTt2rpp)
   Glycolate [periplasm] + H+ [periplasm] ⇌ Glycolate [cytosol] + H+ [cytosol]
   Genes: WP_028706802.1

44. Glycine transport in via proton symport (periplasm) (GLYt2pp)
   Glycine [periplasm] + H+ [periplasm] → Glycine [cytosol] + H+ [cytosol]
   Genes: WP_081660672.1

45. Reduced glutathione via ABC system (periplasm) (GTHRDabcpp)
   ATP [cytosol] + H2O [cytosol] + Reduced glutathione [periplasm] → ADP [cytosol] + Reduced glutathione [cytosol] + H+ [cytosol] + Phosphate [cytosol]
   Genes: EGX94_RS00405 [WP_021798355_1] and EGX94_RS00390 [WP_021798356_1] and EGX94_RS00410 [WP_021798358_1] and WP_081660621.1

46. H2O transport via diffusion (periplasm) (H2Otpp)
   H2O [periplasm] ⇌ H2O [cytosol]
   Genes: none (spontaneous)

47. Hexanoate transport via proton symport, reversible (periplasm) (HEXt2rpp)
   H+ [periplasm] + Hexanoate (n-C6:0) [periplasm] ⇌ H+ [cytosol] + Hexanoate (n-C6:0) [cytosol]

48. L-histidine reversible transport via proton symport (periplasm) (HISt2rpp)
   H+ [periplasm] + L-Histidine [periplasm] ⇌ H+ [cytosol] + L-Histidine [cytosol]
   Genes: WP_028706810.1

49. Na+/myo-inositol symporter (periplasm) (INOSTt4pp)
   Myo-Inositol [periplasm] + Sodium [periplasm] → Myo-Inositol [cytosol] + Sodium [cytosol]
   Genes: WP_028706667.1

50. L-lactate reversible transport via proton symport (periplasm) (L_LACt2rpp)
   H+ [periplasm] + L-Lactate [periplasm] ⇌ H+ [cytosol] + L-Lactate [cytosol]
   Genes: WP_028706802.1

51. Malate transport via proton symport (3 H) (periplasm) (MALt2_3pp)
   3 H+ [periplasm] + L-Malate [periplasm] → 3 H+ [cytosol] + L-Malate [cytosol]
   Genes: WP_028706994.1 or WP_028707004.1

52. Ammonium transport out via K+ antiport (periplasm) (NH4t4pp)
   Potassium [cytosol] + Ammonium [periplasm] → Ammonium [cytosol] + Potassium [periplasm]
   Genes: WP_028706672.1

53. Phosphatidate transport via ABC system (n-C12:0, periplasm) (PA120abcpp)
   ATP [cytosol] + H2O [cytosol] + 1,2-didodecanoyl-sn-glycerol 3-phosphate [cytosol] → ADP [cytosol] + H+ [cytosol] + Phosphate [cytosol] + 1,2-didodecanoyl-sn-glycerol 3-phosphate [periplasm]
   Genes: WP_043150042.1 or WP_043150059.1

54. Phosphatidate transport via ABC system (n-C14:0, periplasm) (PA140abcpp)
   ATP [cytosol] + H2O [cytosol] + 1,2-ditetradecanoyl-sn-glycerol 3-phosphate [cytosol] → ADP [cytosol] + H+ [cytosol] + Phosphate [cytosol] + 1,2-ditetradecanoyl-sn-glycerol 3-phosphate [periplasm]
   Genes: WP_043150042.1 or WP_043150059.1

55. Phosphatidate transport via ABC system (n-C16:0, periplasm) (PA160abcpp)
   ATP [cytosol] + H2O [cytosol] + 1,2-dihexadecanoyl-sn-glycerol 3-phosphate [cytosol] → ADP [cytosol] + H+ [cytosol] + Phosphate [cytosol] + 1,2-dihexadecanoyl-sn-glycerol 3-phosphate [periplasm]
   Genes: WP_043150042.1 or WP_043150059.1

56. Phosphatidate transport via ABC system (n-C18:0, periplasm) (PA180abcpp)
   ATP [cytosol] + H2O [cytosol] + 1,2-dioctadecanoyl-sn-glycerol 3-phosphate [cytosol] → ADP [cytosol] + H+ [cytosol] + Phosphate [cytosol] + 1,2-dioctadecanoyl-sn-glycerol 3-phosphate [periplasm]
   Genes: WP_043150042.1 or WP_043150059.1

57. Phosphatidate transport via ABC system (n-C18:1, periplasm) (PA181abcpp)
   ATP [cytosol] + H2O [cytosol] + 1,2-dioctadec-11-enoyl-sn-glycerol 3-phosphate [cytosol] → ADP [cytosol] + H+ [cytosol] + Phosphate [cytosol] + 1,2-dioctadec-11-enoyl-sn-glycerol 3-phosphate [periplasm]
   Genes: WP_043150042.1 or WP_043150059.1

58. Phosphatidylethanolamine transport via ABC system (n-C12:0, periplasm) (PE120abcpp)
   ATP [cytosol] + H2O [cytosol] + Phosphatidylethanolamine (didodecanoyl, n-C12:0) [cytosol] → ADP [cytosol] + H+ [cytosol] + Phosphate [cytosol] + Phosphatidylethanolamine (didodecanoyl, n-C12:0) [periplasm]
   Genes: WP_043150042.1 or WP_043150059.1

59. Phosphatidylethanolamine transport via ABC system (n-C14:0, periplasm) (PE140abcpp)
   ATP [cytosol] + H2O [cytosol] + Phosphatidylethanolamine (ditetradecanoyl, n-C14:0) [cytosol] → ADP [cytosol] + H+ [cytosol] + Phosphate [cytosol] + Phosphatidylethanolamine (ditetradecanoyl, n-C14:0) [periplasm]
   Genes: WP_043150042.1 or WP_043150059.1

60. Phosphatidylethanolamine transport via ABC system (n-C14:1, periplasm) (PE141abcpp)
   ATP [cytosol] + H2O [cytosol] + Phosphatidylethanolamine (ditetradec-7-enoyl, n-C14:1) [cytosol] → ADP [cytosol] + H+ [cytosol] + Phosphate [cytosol] + Phosphatidylethanolamine (ditetradec-7-enoyl, n-C14:1) [periplasm]
   Genes: WP_043150042.1 or WP_043150059.1

61. Phosphatidylethanolamine transport via ABC system (n-C16:0, periplasm) (PE160abcpp)
   ATP [cytosol] + H2O [cytosol] + Phosphatidylethanolamine (dihexadecanoyl, n-C16:0) [cytosol] → ADP [cytosol] + H+ [cytosol] + Phosphate [cytosol] + Phosphatidylethanolamine (dihexadecanoyl, n-C16:0) [periplasm]
   Genes: WP_043150042.1 or WP_043150059.1

62. Phosphatidylethanolamine transport via ABC system (n-C16:1, periplasm) (PE161abcpp)
   ATP [cytosol] + H2O [cytosol] + Phosphatidylethanolamine (dihexadec-9enoyl, n-C16:1) [cytosol] → ADP [cytosol] + H+ [cytosol] + Phosphate [cytosol] + Phosphatidylethanolamine (dihexadec-9enoyl, n-C16:1) [periplasm]
   Genes: WP_043150042.1 or WP_043150059.1

63. Phosphatidylethanolamine transport via ABC system (n-C18:1, periplasm) (PE181abcpp)
   ATP [cytosol] + H2O [cytosol] + Phosphatidylethanolamine (dioctadec-11-enoyl, n-C18:1) [cytosol] → ADP [cytosol] + H+ [cytosol] + Phosphate [cytosol] + Phosphatidylethanolamine (dioctadec-11-enoyl, n-C18:1) [periplasm]
   Genes: WP_043150042.1 or WP_043150059.1

64. Phosphatidylglycerol transport via ABC system (n-C12:0, periplasm) (PG120abcpp)
   ATP [cytosol] + H2O [cytosol] + Phosphatidylglycerol (didodecanoyl, n-C12:0) [cytosol] → ADP [cytosol] + H+ [cytosol] + Phosphate [cytosol] + Phosphatidylglycerol (didodecanoyl, n-C12:0) [periplasm]
   Genes: WP_043150042.1 or WP_043150059.1

65. Phosphatidylglycerol transport via ABC system (n-C14:0, periplasm) (PG140abcpp)
   ATP [cytosol] + H2O [cytosol] + Phosphatidylglycerol (ditetradecanoyl, n-C14:0) [cytosol] → ADP [cytosol] + H+ [cytosol] + Phosphate [cytosol] + Phosphatidylglycerol (ditetradecanoyl, n-C14:0) [periplasm]
   Genes: WP_043150042.1 or WP_043150059.1

66. Phosphatidylglycerol transport via ABC system (n-C14:1, periplasm) (PG141abcpp)
   ATP [cytosol] + H2O [cytosol] + Phosphatidylglycerol (ditetradec-7-enoyl, n-C14:1) [cytosol] → ADP [cytosol] + H+ [cytosol] + Phosphate [cytosol] + Phosphatidylglycerol (ditetradec-7-enoyl, n-C14:1) [periplasm]
   Genes: WP_043150042.1 or WP_043150059.1

67. Phosphatidylglycerol transport via ABC system (n-C16:0, periplasm) (PG160abcpp)
   ATP [cytosol] + H2O [cytosol] + Phosphatidylglycerol (dihexadecanoyl, n-C16:0) [cytosol] → ADP [cytosol] + H+ [cytosol] + Phosphate [cytosol] + Phosphatidylglycerol (dihexadecanoyl, n-C16:0) [periplasm]
   Genes: WP_043150042.1 or WP_043150059.1

68. Phosphatidylglycerol transport via ABC system (n-C16:1, periplasm) (PG161abcpp)
   ATP [cytosol] + H2O [cytosol] + Phosphatidylglycerol (dihexadec-9-enoyl, n-C16:1) [cytosol] → ADP [cytosol] + H+ [cytosol] + Phosphate [cytosol] + Phosphatidylglycerol (dihexadec-9-enoyl, n-C16:1) [periplasm]
   Genes: WP_043150042.1 or WP_043150059.1

69. Phosphatidylglycerol transport via ABC system (n-C18:0, periplasm) (PG180abcpp)
   ATP [cytosol] + H2O [cytosol] + Phosphatidylglycerol (dioctadecanoyl, n-C18:0) [cytosol] → ADP [cytosol] + H+ [cytosol] + Phosphate [cytosol] + Phosphatidylglycerol (dioctadecanoyl, n-C18:0) [periplasm]
   Genes: WP_043150042.1 or WP_043150059.1

70. Phosphatidylglycerol transport via ABC system (n-C18:1, periplasm) (PG181abcpp)
   ATP [cytosol] + H2O [cytosol] + Phosphatidylglycerol (dioctadec-11-enoyl, n-C18:1) [cytosol] → ADP [cytosol] + H+ [cytosol] + Phosphate [cytosol] + Phosphatidylglycerol (dioctadec-11-enoyl, n-C18:1) [periplasm]
   Genes: WP_043150042.1 or WP_043150059.1

71. Phosphatidylglycerophosphate transport via ABC system (n-C16:0, periplasm) (PGP160abcpp)
   ATP [cytosol] + H2O [cytosol] + Phosphatidylglycerophosphate (dihexadecanoyl, n-C16:0) [cytosol] → ADP [cytosol] + H+ [cytosol] + Phosphate [cytosol] + Phosphatidylglycerophosphate (dihexadecanoyl, n-C16:0) [periplasm]
   Genes: WP_043150042.1 or WP_043150059.1

72. Protoheme transport via ABC system (periplasm) (PHEMEabcpp), EC 3.6.3.41
   ATP [cytosol] + H2O [cytosol] + Protoheme [cytosol] → ADP [cytosol] + H+ [cytosol] + Phosphate [cytosol] + Protoheme [periplasm]

73. L-phenylalanine reversible transport via proton symport (periplasm) (PHEt2rpp)
   H+ [periplasm] + L-Phenylalanine [periplasm] ⇌ H+ [cytosol] + L-Phenylalanine [cytosol]
   Genes: WP_028706810.1 or WP_051245560.1

74. L-proline transport via ABC system (periplasm) (PROabcpp)
   ATP [cytosol] + H2O [cytosol] + L-Proline [periplasm] → ADP [cytosol] + H+ [cytosol] + Phosphate [cytosol] + L-Proline [cytosol]
   Genes: EGX94_RS02490 [WP_021797074_1] and EGX94_RS02475 [WP_021797081_1] and EGX94_RS02485 [WP_021797092_1]

75. L-proline reversible transport via proton symport (periplasm) (PROt2rpp)
   H+ [periplasm] + L-Proline [periplasm] ⇌ H+ [cytosol] + L-Proline [cytosol]
   Genes: WP_043150955.1 or WP_051245560.1

76. Putrescine transport via ABC system (periplasm) (PTRCabcpp), EC 3.6.3.31
   ATP [cytosol] + H2O [cytosol] + Putrescine [periplasm] → ADP [cytosol] + H+ [cytosol] + Phosphate [cytosol] + Putrescine [cytosol]
   Genes: WP_021797943.1

77. D-ribose transport via ABC system (periplasm) (RIBabcpp), EC 3.6.3.17
   ATP [cytosol] + H2O [cytosol] + D-Ribose [periplasm] → ADP [cytosol] + H+ [cytosol] + Phosphate [cytosol] + D-Ribose [cytosol]
   Genes: WP_081660578.1

78. Salmochelin S4 transport via ABC system periplasm (SALCHS4abcpp)
   ATP [cytosol] + H2O [cytosol] + Salmochelin-S4 [cytosol] → ADP [cytosol] + H+ [cytosol] + Phosphate [cytosol] + Salmochelin-S4 [periplasm]
   Genes: WP_043150059.1

79. Shikimate transport in via proton symport (periplasm) (SKMt2pp)
   H+ [periplasm] + Shikimate [periplasm] → H+ [cytosol] + Shikimate [cytosol]
   Genes: WP_028706209.1 or WP_051245821.1 or WP_081660774.1

80. L-tryptophan reversible transport via proton symport (periplasm) (TRPt2rpp)
   H+ [periplasm] + L-Tryptophan [periplasm] ⇌ H+ [cytosol] + L-Tryptophan [cytosol]
   Genes: WP_028706810.1

81. L-tyrosine reversible transport via proton symport (periplasm) (TYRt2rpp)
   H+ [periplasm] + L-Tyrosine [periplasm] ⇌ H+ [cytosol] + L-Tyrosine [cytosol]
   Genes: WP_028706810.1 or WP_051245560.1

82. D-xylose transport in via proton symport (periplasm) (XYLt2pp)
   H+ [periplasm] + D-Xylose [periplasm] → H+ [cytosol] + D-Xylose [cytosol]
   Genes: WP_081660449.1

83. L-arabinose transport via proton symport (periplasm) (ARBt2rpp)
   L-Arabinose [periplasm] + H+ [periplasm] ⇌ L-Arabinose [cytosol] + H+ [cytosol]
   Genes: WP_051245546.1

84. L-arabinose transport via proton antiport (periplasm) (ARBt3ipp)
   L-Arabinose [cytosol] + H+ [periplasm] → H+ [cytosol] + L-Arabinose [periplasm]
   Genes: WP_081660841.1

85. Arginine/agmatine antiport (periplasm) (ARGAGMt7pp)
   Agmatine [cytosol] + L-Arginine [periplasm] ⇌ L-Arginine [cytosol] + Agmatine [periplasm]
   Genes: EGX94_RS05090 [WP_051245651_1]

86. L-arginine transport out via proton antiport (cytoplasm to periplasm) (ARGt3pp)
   L-Arginine [cytosol] + H+ [periplasm] → H+ [cytosol] + L-Arginine [periplasm]
   Genes: EGX94_RS04920 [WP_021798838_1]

87. D-arabinose transport via proton symport (periplasm) (DARBt2rpp)
   H+ [periplasm] + D Arabinose [periplasm] → H+ [cytosol] + D Arabinose [cytosol]
   Genes: WP_051245546.1

88. D-arabinose transport via proton antiport (periplasm) (DARBt3ipp)
   H+ [periplasm] + D Arabinose [cytosol] → H+ [cytosol] + D Arabinose [periplasm]
   Genes: WP_028707253.1 or WP_081660841.1

89. Lactose transport via proton aniport (periplasm) (LCTSt3ipp)
   Lactose [cytosol] + H+ [periplasm] → H+ [cytosol] + Lactose [periplasm]
   Genes: WP_081660841.1

90. Lactose transport via proton symport (periplasm) (LCTStpp)
   H+ [periplasm] + Lactose [periplasm] ⇌ H+ [cytosol] + Lactose [cytosol]

91. L-lysine transport in via proton symport (periplasm) (LYSt2pp)
   H+ [periplasm] + L-Lysine [periplasm] → H+ [cytosol] + L-Lysine [cytosol]

92. L-lysine transport out via proton antiport (cytoplasm to periplasm) (LYSt3pp)
   L-Lysine [cytosol] + H+ [periplasm] → H+ [cytosol] + L-Lysine [periplasm]
   Genes: EGX94_RS04920 [WP_021798838_1]

93. Melibiose transport in via symport (periplasm) (MELIBt2pp)
   H+ [periplasm] + Melibiose [periplasm] → H+ [cytosol] + Melibiose [cytosol]

94. Melibiose transport in via antiport (periplasm) (MELIBt3ipp)
   Melibiose [cytosol] + H+ [periplasm] → H+ [cytosol] + Melibiose [periplasm]
   Genes: WP_081660841.1